A KEGG organism pathway
Organism: Buchnera aphidicola BCc (Prokaryotes > Bacteria > Enterobacteria > Buchnera)
The steps and any description are KEGG's general ones. This genome's genes are matched to them by orthology.

## Reaction sequence 1
1) beta-D-Glucose 6-phosphate => D-Glucono-1,5-lactone 6-phosphate. beta-D-Glucose 6-phosphate + NADP+ <=> D-Glucono-1,5-lactone 6-phosphate + NADPH + H+ (R02736, EC 1.1.1.363, 1.1.1.49). Catalysed by glucose-6-phosphate 1-dehydrogenase: zwf (BCc_199). Alternatively: beta-D-Glucose 6-phosphate + NAD+ <=> D-Glucono-1,5-lactone 6-phosphate + NADH + H+ (R10907, EC 1.1.1.363). Catalysed by glucose-6-phosphate 1-dehydrogenase: zwf.
2) D-Glucono-1,5-lactone 6-phosphate => 6-Phospho-D-gluconate. D-Glucono-1,5-lactone 6-phosphate + H2O <=> 6-Phospho-D-gluconate (R02035, EC 3.1.1.31). Catalysed by 6-phosphogluconolactonase: pgl (BCc_179).
3) 6-Phospho-D-gluconate => D-Ribulose 5-phosphate. 6-Phospho-D-gluconate + NADP+ <=> D-Ribulose 5-phosphate + CO2 + NADPH + H+ (R01528, EC 1.1.1.44). Catalysed by 6-phosphogluconate dehydrogenase: gnsD (BCc_071). Alternatively: 6-Phospho-D-gluconate + NAD+ <=> D-Ribulose 5-phosphate + CO2 + NADH + H+ (R10221, EC 1.1.1.343). Catalysed by 6-phosphogluconate dehydrogenase: gnsD.
4) D-Ribulose 5-phosphate <=> D-Xylulose 5-phosphate (R01529, EC 5.1.3.1). Catalysed by ribulose-phosphate 3-epimerase: rpe (BCc_351).
5) From the product of step 3: D-Ribulose 5-phosphate <=> D-Ribose 5-phosphate. D-Ribose 5-phosphate <=> D-Ribulose 5-phosphate (R01056, EC 5.3.1.6). Catalysed by ribose 5-phosphate isomerase A: rpiA (BCc_259).
6) D-Ribose 5-phosphate + D-Xylulose 5-phosphate <=> Sedoheptulose 7-phosphate + D-Glyceraldehyde 3-phosphate. Sedoheptulose 7-phosphate + D-Glyceraldehyde 3-phosphate <=> D-Ribose 5-phosphate + D-Xylulose 5-phosphate (R01641, EC 2.2.1.1). Catalysed by transketolase: tktB (BCc_058).
7) Sedoheptulose 7-phosphate + D-Glyceraldehyde 3-phosphate <=> D-Erythrose 4-phosphate + D-Fructose 6-phosphate (R08575, EC 2.2.1.2). Catalysed by transaldolase: talA (BCc_057).
8) D-Erythrose 4-phosphate + D-Xylulose 5-phosphate <=> D-Fructose 6-phosphate + D-Glyceraldehyde 3-phosphate. D-Fructose 6-phosphate + D-Glyceraldehyde 3-phosphate <=> D-Erythrose 4-phosphate + D-Xylulose 5-phosphate (R01067, EC 2.2.1.1). Catalysed by transketolase: tktB.
9) D-Fructose 6-phosphate <=> alpha-D-Glucose 6-phosphate. alpha-D-Glucose 6-phosphate <=> D-Fructose 6-phosphate (R13199, EC 5.3.1.9). Catalysed by glucose-6-phosphate isomerase: pgi (BCc_372).
10) alpha-D-Glucose 6-phosphate <=> beta-D-Glucose 6-phosphate (R02739, EC 5.3.1.9). Catalysed by glucose-6-phosphate isomerase: pgi.

## Reaction sequence 2 (genes listed for only part of it)
1) D-Ribulose 5-phosphate + Formaldehyde <=> D-arabino-Hex-3-ulose 6-phosphate. Reaction R05338. No gene is listed for this step.
2) D-arabino-Hex-3-ulose 6-phosphate <=> D-Fructose 6-phosphate. Reaction R05339. No gene is listed for this step.
3) D-Fructose 6-phosphate => D-Fructose 1,6-bisphosphate. ATP + D-Fructose 6-phosphate <=> ADP + D-Fructose 1,6-bisphosphate (R00756, EC 2.7.1.11). Catalysed by 6-phosphofructokinase 1: pfkA (BCc_187).
4) D-Fructose 1,6-bisphosphate <=> D-Glyceraldehyde 3-phosphate. D-Fructose 1,6-bisphosphate <=> Glycerone phosphate + D-Glyceraldehyde 3-phosphate (R01068, EC 4.1.2.13). Catalysed by fructose-bisphosphate aldolase, class II: fba (BCc_279).

## Further reactions
D-Ribose 5-phosphate <=> 5-Phospho-alpha-D-ribose 1-diphosphate. ATP + D-Ribose 5-phosphate <=> AMP + 5-Phospho-alpha-D-ribose 1-diphosphate (R01049, EC 2.7.6.1). Catalysed by ribose-phosphate pyrophosphokinase: prsA (BCc_110).
alpha-D-Glucose 6-phosphate <=> beta-D-Fructose 6-phosphate (R02740, EC 5.3.1.9). Catalysed by glucose-6-phosphate isomerase: pgi.

This pathway is Pentose phosphate pathway - Buchnera aphidicola BCc.
KEGG pathway bcc00030
Class: Metabolism > Carbohydrate metabolism

## Modules complete in this genome
Pentose phosphate pathway (Pentose phosphate cycle) (M00004)
PRPP biosynthesis, ribose-5P => PRPP (M00005)
Pentose phosphate pathway, oxidative phase, glucose-6P => ribulose-5P (M00006)
Pentose phosphate pathway, non-oxidative phase, fructose-6P => ribose-5P (M00007)
